Nucleotides and nucleic acids in Erythrobacter litoralis DSM 8509
Subsystem of EMBL GEMs Erythrobacter litoralis DSM 8509, a genome-scale metabolic model of Erythrobacter litoralis DSM 8509. It holds 3 reactions and 4 genes.
The model file names no subsystems; reactions are grouped by the subsystem or pathway that their identifiers have in BiGG, VMH, KEGG or MetaCyc, so a group may be only a fragment of its pathway.

1. Phosphoribosylformylglycinamidine synthase (PRFGS_1), EC 6.3.5.3
   ATP + N2-Formyl-N1-(5-phospho-D-ribosyl)glycinamide + L-Glutamine + H2O -> ADP + 2-(Formamido)-N1-(5-phospho-D-ribosyl)acetamidine + L-Glutamate + 2 H+ + Phosphate  (cytosol)
   Genes: WP_034900580.1 and WP_034900581.1 and WP_034901279.1

2. Phosphoribosylaminoimidazole synthetase (PRAIS_1), EC 6.3.3.1
   ATP + 2-(Formamido)-N1-(5-phospho-D-ribosyl)acetamidine -> ADP + 5-amino-1-(5-phospho-D-ribosyl)imidazole + H+ + Phosphate  (cytosol)
   Genes: WP_034904003.1

3. Uricase (URIC), EC 1.7.3.3
   2 H2O + O2 + Urate -> Allantoin + CO2 + Hydrogen peroxide  (cytosol)

Genes: WP_034904003.1, WP_034900580.1, WP_034900581.1, WP_034901279.1